Thiamine metabolism in Salmonella agona (strain SL483)
Subsystem of Path2Models BMID000000140452, a genome-scale metabolic model of Salmonella agona (strain SL483). It holds 14 reactions and 16 genes.
The model assigns no subsystems; reactions are grouped by the KEGG pathway of their KEGG reaction, so a group may be only a fragment of its pathway. Arrows are two-way because the pipeline did not curate directions.

1. L-cysteine:[ThiI] sulfurtransferase, EC 2.8.1.7
   L-cysteine zwitterion + [Enzyme]-cysteine <-> L-alanine zwitterion + [Enzyme]-S-sulfanylcysteine  (intracellular)
   Genes: SeAg_B1798 or SeAg_B2698

2. R07461
   [Enzyme]-S-sulfanylcysteine + C15813 <-> C15814  (intracellular)
   Genes: SeAg_B0464

3. ATP:4-methyl-5-(2-hydroxyethyl)-thiazole 2-phosphotransferase, EC 2.7.1.50
   H(+) + ADP + 4-methyl-5-(2-phosphonatooxyethyl)thiazole(2-) <-> ATP + 5-(2-hydroxyethyl)-4-methylthiazole  (intracellular)
   Genes: SeAg_B2290 or MetaCyc_GH9O_874_MONOMER

4. ATP:4-amino-2-methyl-5-phosphomethylpyrimidine phosphotransferase, EC 2.7.4.7
   2-Methyl-4-amino-5-hydroxymethylpyrimidine diphosphate + ADP <-> ATP + 4-amino-2-methyl-5-phosphonatomethylpyrimidine(2-)  (intracellular)
   Genes: SeAg_B2289 or MetaCyc_GH9O_875_MONOMER

5. ATP:4-amino-5-hydroxymethyl-2-methylpyrimidine 5-phosphotransferase, EC 2.7.1.49
   H(+) + ADP + 4-amino-2-methyl-5-phosphonatomethylpyrimidine(2-) <-> ATP + 4-amino-5-hydroxymethyl-2-methylpyrimidine  (intracellular)
   Genes: SeAg_B2289 or MetaCyc_GH9O_875_MONOMER

6. R03472
   4-amino-5-hydroxymethyl-2-methylpyrimidine <-> 5-amino-1-(5-phosphonato-D-ribosyl)imidazol-3-ium  (intracellular)
   Genes: SeAg_B4407

7. 2-methyl-4-amino-5-hydroxymethylpyrimidine-diphosphate:4-methyl-5-(2-phosphoethyl)-thiazole 2-methyl-4-aminopyridine-5-methenyltransferase, EC 2.5.1.3
   H(+) + 2-Methyl-4-amino-5-hydroxymethylpyrimidine diphosphate + 4-methyl-5-(2-phosphonatooxyethyl)thiazole(2-) <-> diphosphate(3-) + thiamine(1+) monophosphate(2-)  (intracellular)
   Genes: SeAg_B4406 or MetaCyc_GH9O_5142_MONOMER

8. ATP:[ThiS] adenylyltransferase, EC 2.7.7.73
   diphosphate(3-) + C15813 <-> C15810 + ATP  (intracellular)
   Genes: SeAg_B4405

9. ATP:thiamin-phosphate phosphotransferase, EC 2.7.4.16
   ATP + thiamine(1+) monophosphate(2-) <-> ADP + Thiamine diphosphate  (intracellular)
   Genes: SeAg_B0458 or MetaCyc_GH9O_3157_MONOMER

10. Thiamin diphosphate phosphohydrolase, EC 3.6.1.15
   H2O + Thiamine diphosphate <-> H(+) + thiamine(1+) monophosphate(2-) + phosphate  (intracellular)
   Genes: SeAg_B0458

11. ATP:thiamine phosphotransferase, EC 2.7.1.89
   H(+) + thiamine(1+) monophosphate(2-) + ADP <-> ATP + Thiamine  (intracellular)
   Genes: SeAg_B1977

12. thiamin monophosphate phosphohydrolase, EC 3.1.3.-
   H2O + thiamine(1+) monophosphate(2-) <-> phosphate + Thiamine  (intracellular)
   Genes: SeAg_B1977

13. 1-Deoxy-D-xylulose-5-phosphate pyruvate-lyase (carboxylating), EC 2.2.1.7
   H(+) + pyruvate + D-glyceraldehyde 3-phosphate <-> CO(2) + 1-deoxy-D-xylulose 5-phosphate(2-)  (intracellular)
   Genes: SeAg_B0461 or MetaCyc_GH9O_3154_MONOMER

14. 2-(2-carboxy-4-methylthiazol-5-yl)ethyl phosphate isomerase, EC 5.3.99.10
   2-(2-carboxy-4-methylthiazol-5-yl)ethyl phosphate <-> (R,Z)- 2-(2-carboxy-4-methylthiazol-5(2H)-ylidene)ethyl phosphate  (intracellular)

Genes: SeAg_B0458, MetaCyc_GH9O_3157_MONOMER, SeAg_B1977, SeAg_B0464, SeAg_B1798, SeAg_B2698, SeAg_B4405, SeAg_B4407, SeAg_B2290, MetaCyc_GH9O_874_MONOMER, SeAg_B2289, MetaCyc_GH9O_875_MONOMER, SeAg_B4406, MetaCyc_GH9O_5142_MONOMER, SeAg_B0461, MetaCyc_GH9O_3154_MONOMER